Rhodobacter sphaeroides ATCC 17029 (jmcamza/biotech-strains-gems): Pyruvate metabolism
Organism: Cereibacter sphaeroides ATCC 17029
13 reactions and 15 genes.
The model file names no subsystems; reactions are grouped by the subsystem or pathway that their identifiers have in BiGG, VMH, KEGG or MetaCyc, so a group may be only a fragment of its pathway.

1. Acetate kinase, EC 2.7.2.15
   Acetate + ATP <=> Acetyl phosphate + ADP  (cytosol)
   Genes: WP_011841965.1

2. Phosphotransacetylase, EC 2.3.1.8
   Acetyl-CoA + Phosphate <=> Acetyl phosphate + CoA  (cytosol)

3. Acetyl-CoA synthetase, EC 6.2.1.1
   Acetate + ATP + CoA => Acetyl-CoA + AMP + Diphosphate  (cytosol)
   Genes: WP_011841528.1 or WP_011842552.1

4. Acetaldehyde dehydrogenase (acetylating), EC 1.2.1.10
   Acetaldehyde + CoA + NAD+ <=> Acetyl-CoA + H+ + NADH  (cytosol)
   Genes: WP_011840941.1

5. Acetaldehyde dehydrogenase
   Acetyl-CoA + 2 H+ + 2 NADH => CoA + Ethanol + 2 NAD+  (cytosol)
   Genes: WP_011840941.1

6. Alcohol dehydrogenase (ethanol), EC 1.1.1.71
   Ethanol + NAD+ <=> Acetaldehyde + H+ + NADH  (cytosol)
   Genes: WP_009563009.1 or WP_011840734.1 or WP_011840887.1 or WP_011841060.1 or WP_011842053.1 or WP_011842518.1

7. Alcohol dehydrogenase  reverse rxn  acetaldehyde   ethanol, EC 1.1.1.71
   Acetaldehyde + H+ + NADH => Ethanol + NAD+  (cytosol)
   Genes: WP_009563009.1 or WP_011840734.1 or WP_011840941.1 or WP_011841060.1 or WP_011842518.1

8. Succinyl-CoA:acetate CoA transferase, EC 2.8.3.18
   Acetate + Succinyl-CoA <=> Acetyl-CoA + Succinate  (cytosol)
   Genes: WP_011337936.1

9. Aldose reductase (acetol)
   Acetol + H+ + NADPH => (S)-Propane-1,2-diol + NADP+  (cytosol)
   Genes: WP_011840941.1

10. D-Lactaldehyde NAD+ oxidoreductase (glutathione-formylating)
   Reduced glutathione + D-Lactaldehyde + NAD+ <=> H+ + (R)-S-Lactoylglutathione + NADH  (cytosol)
   Genes: WP_011840887.1 or WP_011842686.1

11. D-lactate dehydrogenase, EC 1.1.1.28
   D-Lactate + NAD+ <=> H+ + NADH + Pyruvate  (cytosol)
   Genes: WP_011841413.1

12. Pyruvate decarboxylase, EC 4.1.1.1
   H+ + Pyruvate => Acetaldehyde + CO2  (cytosol)
   Genes: WP_011840381.1

13. Oxaloacetate decarboxylase, EC 4.1.1.3
   H+ + Oxaloacetate => CO2 + Pyruvate  (cytosol)
   Genes: WP_011840930.1